Pentose Phosphate Pathway in an organism or community that the file does not name
Subsystem of target_model_Cluster32_terpene_nrps (kaist-sbml/gem), a genome-scale metabolic model of an organism or community that the file does not name. It holds 15 reactions and 22 genes.

1. 2-dehydro-3-deoxy-phosphogluconate aldolase, EC 4.1.2.14, 4.1.2.55
   2-Dehydro-3-deoxy-D-gluconate 6-phosphate => Pyruvate + Glyceraldehyde 3-phosphate  (cytoplasm)
   Genes: SCO0852 or SVEN_RS09780 or SCO3495

2. transaldolase, EC 2.2.1.2
   Sedoheptulose 7-phosphate + Glyceraldehyde 3-phosphate <=> D-Fructose 6-phosphate + D-Erythrose 4-phosphate  (cytoplasm)
   Genes: SVEN_RS07680

3. Sedoheptulose 1,7-bisphosphate D-glyceraldehyde-3-phosphate-lyase, EC 4.1.2, 4.1.2.13
   Sedoheptulose 1,7-bisphosphate <=> Dihydroxyacetone phosphate + D-Erythrose 4-phosphate  (cytoplasm)
   Genes: SVEN_RS16880

4. transketolase, EC 2.2.1.1
   D-Xylulose 5-phosphate + D-Erythrose 4-phosphate <=> D-Fructose 6-phosphate + Glyceraldehyde 3-phosphate  (cytoplasm)
   Genes: SVEN_RS07675 or SVEN_RS07675

5. transketolase, EC 2.2.1.1
   D-Xylulose 5-phosphate + alpha-D-Ribose 5-phosphate <=> Sedoheptulose 7-phosphate + Glyceraldehyde 3-phosphate  (cytoplasm)
   Genes: SVEN_RS07675 or SVEN_RS07675

6. phosphofructokinase (s7p), EC 2.7.1, 2.7.1.11
   Sedoheptulose 7-phosphate + ATP => H+ + ADP + Sedoheptulose 1,7-bisphosphate  (cytoplasm)
   Genes: SVEN_RS25195 or SVEN_RS03980 or SVEN_RS25195 or SVEN_RS03980

7. glucose 1-dehydrogenase
   D-Glucose + NAD+ => D-Glucono-1,5-lactone + H+ + NADH  (cytoplasm)
   Genes: SVEN_RS07105 or SVEN_RS04390 or SVEN_RS30945 or SVEN_RS10985 or SVEN_RS30320

8. gluconolactonase
   D-Glucono-1,5-lactone + H2O <=> H+ + D-Gluconate  (cytoplasm)
   Genes: SVEN_RS09715

9. glucose 6-phosphate dehydrogenase
   D-Glucose 6-phosphate + NADP+ => 6-phospho-D-glucono-1,5-lactone + NADPH + H+  (cytoplasm)
   Genes: SVEN_RS07685

10. 6-phosphogluconolactonase, EC 3.1.1.31
   6-phospho-D-glucono-1,5-lactone + H2O => 6-Phospho-D-gluconate + H+  (cytoplasm)
   Genes: SVEN_RS07695

11. phosphogluconate dehydrogenase (NADP), EC 1.1.1.351, 1.1.1.44
   NADP+ + 6-Phospho-D-gluconate => D-Ribulose 5-phosphate + CO2 + NADPH  (cytoplasm)
   Genes: SVEN_RS18060 or SVEN_RS18060 Closed in the default model.

12. ribulose 5-phosphate 3-epimerase, EC 5.1.3.1
   D-Ribulose 5-phosphate <=> D-Xylulose 5-phosphate  (cytoplasm)
   Genes: SVEN_RS05155

13. phosphoketolase
   Phosphate + D-Xylulose 5-phosphate => Acetyl phosphate + Glyceraldehyde 3-phosphate + H2O  (cytoplasm)
   Genes: SVEN_RS29435

14. ribose-5-phosphate isomerase, EC 5.3.1.6
   alpha-D-Ribose 5-phosphate <=> D-Ribulose 5-phosphate  (cytoplasm)
   Genes: SCO0579 or SCO1224 or SVEN_RS11870

15. phosphogluconate dehydrogenase (NAD)
   6-Phospho-D-gluconate + NAD+ => NADH + CO2 + D-Ribulose 5-phosphate  (cytoplasm)
   Genes: SVEN_RS18060 or SVEN_RS18060

Genes: SCO0852, SVEN_RS09780, SCO3495, SVEN_RS16880, SVEN_RS07105, SVEN_RS04390, SVEN_RS30945, SVEN_RS10985, SVEN_RS30320, SVEN_RS07685, SVEN_RS09715, SVEN_RS18060, SVEN_RS25195, SVEN_RS03980, SVEN_RS07695, SVEN_RS29435, SVEN_RS05155, SCO0579, SCO1224, SVEN_RS11870, SVEN_RS07680, SVEN_RS07675